AGORA2 Peptostreptococcus anaerobius DSM 2949: Starch and sucrose metabolism
Organism: Peptostreptococcus anaerobius DSM 2949
4 reactions and 3 genes.
Reactions are grouped by the subsystem they have in other AGORA2 strains.

reaction | equation | compartment | EC | gene rule | PMID
G16BPS: 3 phospho D glyceroyl phosphate alpha D glucose 1 phosphate 6 phosphotransferase | 3-Phospho-D-glyceroyl phosphate + D-Glucose 1-phosphate <=> 3-Phospho-D-glycerate + Alpha-D-Glucose 1,6-bisphosphate | cytoplasm | - | g.29656.CDS.916 | -
MALTATr: maltose O-acetyltransferase | Acetyl-CoA + Maltose <=> Acetyl-maltose + CoA | cytoplasm | 2.3.1.79 | g.29656.CDS.1 | -
MLTP4: Maltose phosphorylase | Maltose + phosphate <=> beta D-Glucose 1-phosphate + D-glucose | cytoplasm | 2.4.1.8 | g.29656.CDS.1082 and g.29656.CDS.1082 | -
TREGLUDR2: alpha,alpha-Trehalose:orthophosphate beta-D-glucosyltransferase | phosphate + Trehalose <=> beta D-Glucose 1-phosphate + D-glucose | cytoplasm | 2.4.1.64 | g.29656.CDS.1082 and g.29656.CDS.1082 | -